One subsystem of AGORA2 Enterococcus faecium 1230933, a genome-scale metabolic model of Enterococcus faecium 1230933, version 2.01: 4 reactions and 11 genes.

1. Aminobutyraldehyde Dehydrogenase, EC 1.2.1.-, 1.2.1.19, 1.2.1.3
   4-Aminobutanal + H2O + NAD+ => 4-Aminobutanoate + 2 H+ + NADH  (cytosol)
   Genes: EFPG_RS05850 or WP_002304191.1
   Rhea 19108; KEGG R02549; MetaNetX MNXR95191

2. Aspartate 1-Decarboxylase, EC 4.1.1.11, 4.1.1.15
   L-aspartate + H+ => beta-alanine + CO2  (cytosol)
   Genes: 565656.3.2593.peg
   Rhea 19500; KEGG R00489; MetaNetX MNXR96077

3. N-(D-1-carboxyethyl)-beta-alanine:NAD+ oxidoreductase(beta-alanine-forming)
   beta-Alanopine + H2O + NAD+ <=> beta-alanine + H+ + NADH + Pyruvate  (cytosol)
   Genes: EFPG_RS00515 or WP_002288392.1 or E6A31_RS08025 [WP_002296121.1] or E6A31_RS08325 [WP_002297192.1] or EFPG_RS03280 or EFPG_RS03550

4. N-Acetyl-beta-alanine amidohydrolase
   H2O + N-Acetyl-beta-alanine <=> Acetate + beta-alanine  (cytosol)
   Genes: EFPG_RS00775 or nagA [WP_002289803.1]

Subsystem: Beta-alanine metabolism